One subsystem of AGORA2 Escherichia coli Envira 10 1, a genome-scale metabolic model of Escherichia coli Envira 10 1, version 2.01: 9 reactions and 20 genes.

1. N-acetylglutamate synthase, EC 2.3.1.1
   Acetyl-CoA + L-glutamate => N-acetyl-L-glutamate(2-) + CoA + H+  (cytosol)
   Genes: 1115998.3.3712_1.peg

2. Acetylornithine deacetylase, reversible, EC 3.5.1.14, 3.5.1.16
   N(2)-acetyl-L-ornithine + H2O <=> Acetate + Ornithine  (cytosol)
   Genes: 1115998.3.1933_14.peg or 1115998.3.2587_10.peg or 1115998.3.3524_14.peg or 1115998.3.4394_8.peg

3. Glycine Amidinotransferase, Cytosolic, EC 2.1.4.1
   L-arginine + Glycine <=> guanidinoacetic acid + Ornithine  (cytosol)
   Genes: ECENVIRA101_RS02255 or WP_000130189.1 or ECENVIRA101_RS06485 or ECENVIRA101_RS11215 or ECENVIRA101_RS16715

4. ornithine carbamoyltransferase, EC 2.1.3.3
   Carbamoyl phosphate + Ornithine <=> L-citrulline + H+ + phosphate  (cytosol)
   Genes: 1115998.3.5377_21.peg

5. Ornithine Decarboxylase, EC 4.1.1.17
   H+ + Ornithine => CO2 + Putrescine  (cytosol)
   Genes: (ECENVIRA101_RS11085 or ECENVIRA101_RS19430 or WP_000839799.1 or WP_001297242.1) or (WP_001120711.1 or ECENVIRA101_RS18650)

6. Spermidine Synthase, EC 2.5.1.16
   S-Adenosylmethioninamine + Putrescine => 5-Methylthioadenosine + H+ + Spermidine  (cytosol)
   Genes: ECENVIRA101_RS02835

7. N-acetyl-g-glutamyl-phosphate reductase, EC 1.2.1.38
   2-acetamido-5-oxopentanoate + NADP+ + phosphate <=> N-acetyl-L-gamma-glutamyl phosphate(3-) + H+ + NADPH  (cytosol)
   Genes: 1115998.3.2268_5.peg

8. L-Glutamate 5-Semialdehyde Dehydratase (Spontaneous)
   L-Glutamate 5-semialdehyde => 1-Pyrroline-5-carboxylate + H2O + H+  (cytosol)

9. L-Glutamine:Pyruvate Aminotransferase, EC 2.6.1.15
   L-glutamine + Pyruvate => 2-oxoglutaramate + L-alanine  (cytosol)
   Genes: WP_000069226.1

Genes: 1115998.3.3712_1.peg, 1115998.3.1933_14.peg, 1115998.3.2587_10.peg, 1115998.3.3524_14.peg, 1115998.3.4394_8.peg, 1115998.3.2268_5.peg, ECENVIRA101_RS02255, WP_000130189.1, ECENVIRA101_RS06485, ECENVIRA101_RS11215, ECENVIRA101_RS16715, 1115998.3.5377_21.peg, ECENVIRA101_RS11085, ECENVIRA101_RS19430, WP_000839799.1, WP_001297242.1, WP_001120711.1, ECENVIRA101_RS18650, ECENVIRA101_RS02835, WP_000069226.1

Subsystem: Urea cycle